sucrose degradation in Arabidopsis thaliana
Subsystem of Arnold2014_fum2_Cntl_Loopless_Cyclic (HAHerrmann/FluxSamplingCol0Fum2), a genome-scale metabolic model of Arabidopsis thaliana. It holds 3 reactions and 10 genes.

reaction | equation | compartment | EC | gene rule | PMID
SucS_c: Suc synthase | Uridine diphosphate + Sucrose <-> Fructose + UDP-Glucose | cytosol | 2.4.1.13 | 4*(SUS1 [AT5G20830] or SUS2 [AT5G49190] or SUS4 [AT3G43190]) | -
FrcK_c: Fructokinase | ATP + Fructose -> ADP + Fructose 6-phosphate + H+, proton | cytosol | 2.7.1.4 | FLN1 [AT3G54090] or HXK2 [AT2G19860] or AT2G31390 or AT3G59480 | - Closed in the default model.
FrcFD_c: Fructofuranosidase | H2O, water + Sucrose -> Glucose + Fructose | cytosol | 3.2.1.26 | CINV1 [AT1G35580] or CINV2 [AT4G09510] | -